Cardiolipin Biosynthesis CL(a-15:0/a-15:0/22:0/23:0) (SMP0413746)

Organism: Mus musculus
Category: Metabolite Pathway / Metabolic

Description
Cardiolipin (CL) is an important component of the inner mitochondrial membrane where it constitutes about 20% of the total lipid composition. It is essential for the optimal function of numerous enzymes that are involved in mitochondrial energy metabolism (Wikipedia). Cardiolipin biosynthesis occurs mainly in the mitochondria, but there also exists an alternative synthesis route for CDP-diacylglycerol that takes place in the endoplasmic reticulum. This second route may supplement this pathway. All membrane-localized enzymes are coloured dark green in the image. First, dihydroxyacetone phosphate (or glycerone phosphate) from glycolysis is used by the cytosolic enzyme glycerol-3-phosphate dehydrogenase [NAD(+)] to synthesize sn-glycerol 3-phosphate. Second, the mitochondrial outer membrane enzyme glycerol-3-phosphate acyltransferase esterifies an acyl-group to the sn-1 position of sn-glycerol 3-phosphate to form 1-acyl-sn-glycerol 3-phosphate (lysophosphatidic acid or LPA). Third, the enzyme 1-acyl-sn-glycerol-3-phosphate acyltransferase converts LPA into phosphatidic acid (PA or 1,2-diacyl-sn-glycerol 3-phosphate) by esterifying an acyl-group to the sn-2 position of the glycerol backbone. PA is then transferred to the inner mitochondrial membrane to continue cardiolipin synthesis. Fourth, magnesium-dependent phosphatidate cytidylyltransferase catalyzes the conversion of PA into CDP-diacylglycerol. Fifth, CDP-diacylglycerol--glycerol-3-phosphate 3-phosphatidyltransferase synthesizes phosphatidylglycerophosphate (PGP). Sixth, phosphatidylglycerophosphatase and protein-tyrosine phosphatase dephosphorylates PGP to form phosphatidylglycerol (PG). Last, cardiolipin synthase catalyzes the synthesis of cardiolipin by transferring a phosphatidyl group from a second CDP-diacylglycerol to PG. It requires a divalent metal cation cofactor.

References
PMID 3027100, PMID 3755721, PMID 3015943, PMID 1721057, PMID 16682971, PMID 16141072